One subsystem of AGORA2 Erysipelotrichaceae nov ERR2221179, a genome-scale metabolic model of Erysipelotrichaceae nov ERR2221179, version 2.01: 5 reactions and 5 genes.

- D-Fructose 1-phosphate <-> Dihydroxyacetone phosphate + D-Glyceraldehyde in the cytosol. D-Fructose 1-Phosphate D-Glyceraldehyde-3-Phosphate-Lyase (EC 4.1.2.13), encoded by ERR2221179.contigs.RAST.CDS.1416. Rhea 30854; KEGG R02568; MetaNetX MNXR99460.
- ATP + D-Fructose -> ADP + D-Fructose 6-phosphate + H+ in the cytosol. Hexokinase (D-Fructose:ATP) (EC 2.7.1.1, 2.7.1.4), encoded by ERR2221179.contigs.RAST.CDS.692. KEGG R00867; MetaNetX MNXR100614.
- D-Mannose 6-phosphate <-> D-Fructose 6-phosphate in the cytosol. Mannose-6-Phosphate Isomerase (EC 5.3.1.8), encoded by ERR2221179.contigs.RAST.CDS.1519. KEGG R01819; MetaNetX MNXR101382.
- H2O + mannotriose (beta-1,4) <-> D-Galactose + Melibiose in the cytosol. Alpha-galactosidase (EC 3.2.1.22), encoded by ERR2221179.contigs.RAST.CDS.502. MetaNetX MNXR79744.
- D-Mannose 1-phosphate <-> D-Mannose 6-phosphate in the cytosol. Phosphomannomutase (EC 5.4.2.8), encoded by ERR2221179.contigs.RAST.CDS.748. Rhea 11143; KEGG R01818; MetaNetX MNXR101729.

Genes: ERR2221179.contigs.RAST.CDS.1416, ERR2221179.contigs.RAST.CDS.692, ERR2221179.contigs.RAST.CDS.1519, ERR2221179.contigs.RAST.CDS.502, ERR2221179.contigs.RAST.CDS.748

Subsystem: Fructose and mannose metabolism